filtered-Reactions.tbl (DriesClose/Validation-PaRMMoSaHN): mevalonate pathway I
Organism: an organism or community that the file does not name
9 reactions and 7 genes.

1. Acetyl-CoA:acetyl-CoA C-acetyltransferase (rxn00178_c0), EC 2.3.1.16, 2.3.1.9
   2 Acetyl-CoA <-> CoA + Acetoacetyl-CoA  (cytosol)
   Genes: EABAIN_08110 or EABAIN_09725

2. acetyl-CoA:acetoacetyl-CoA C-acetyltransferase (thioester-hydrolysing, carboxymethyl-forming) (rxn01454_c0), EC 2.3.3.10, 4.1.3.5
   H2O + Acetyl-CoA + Acetoacetyl-CoA -> H+ + CoA + HMG-CoA  (cytosol)
   Genes: EABAIN_08115

3. (R)-Mevalonate:NADP+ oxidoreductase (CoA acylating) (rxn01501_c0), EC 1.1.1.34
   2 H+ + 2 NADPH + HMG-CoA -> 2 NADP + CoA + Mevalonic acid  (cytosol)
   Genes: EABAIN_08105

4. ATP:(R)-mevalonate 5-phosphotransferase (rxn01607_c0), EC 2.7.1.36
   ATP + Mevalonic acid -> H+ + ADP + 5-phosphomevalonate  (cytosol)
   Genes: EABAIN_02225

5. ATP:(R)-5-phosphomevalonate phosphotransferase (rxn02322_c0), EC 2.7.4.2
   H+ + ATP + 5-phosphomevalonate <-> ADP + 5-diphosphomevalonate  (cytosol)

6. ATP:(R)-5-diphosphomevalonate carboxy-lyase (adding ATP; isopentenyl-diphosphate-forming) (rxn00829_c0), EC 4.1.1.33
   ATP + 5-diphosphomevalonate -> Phosphate + CO2 + ADP + Isopentenyldiphosphate  (cytosol)
   Genes: EABAIN_02230

7. Isopentenyl-diphosphate delta3-delta2-isomerase (rxn00830_c0), EC 5.3.3.2
   Isopentenyldiphosphate <-> DMAPP  (cytosol)
   Genes: EABAIN_02240

8. butanoyl-CoA:acetyl-CoA C-butanoyltransferase (rxn00874_c0), EC 2.3.1.9, 2.3.1.16
   Acetyl-CoA + Butyryl-CoA <-> CoA + 3-Oxohexanoyl-CoA  (cytosol)
   Genes: EABAIN_08110 or EABAIN_09725

9. Isopentenyl phosphate isomerase (rxn13773_c0), EC 5.3.3.2
   Isopentenyl phosphate <-> DMAP  (cytosol)
   Genes: EABAIN_02240

Genes: EABAIN_08110, EABAIN_09725, EABAIN_02230, EABAIN_02240, EABAIN_08115, EABAIN_08105, EABAIN_02225